Path2Models BMID000000142238: Biosynthesis of ansamycins
Organism: Chlamydia psittaci 08DC60
1 reaction and 1 gene.
The model assigns no subsystems; reactions are grouped by the KEGG pathway of their KEGG reaction, so a group may be only a fragment of its pathway. Arrows are two-way because the pipeline did not curate directions.

- sedoheptulose 7-phosphate(2-) + 1-deoxy-1-imino-D-erythrose 4-phosphate <-> 3-amino-3-deoxy-D-fructose 6-phosphate + D-ribose 5-phosphate in the intracellular. sedoheptulose-7-phosphate:D-glyceraldehyde-3-phosphate glycolaldehydetransferase (EC 2.2.1.-, 2.2.1.1), encoded by CPS0D_0939.